A KEGG organism pathway
Organism: Lysinibacillus sp. Ag94 (Prokaryotes > Bacteria > Bacilli > Lysinibacillus)
Derived from the reference map by orthology, which does not show that the pathway is active here.
Only part of this genome's gene assignments is listed here.

Reactions
2-Oxo-3-hydroxy-4-phosphobutanoate <=> O-Phospho-4-hydroxy-L-threonine. O-Phospho-4-hydroxy-L-threonine + 2-Oxoglutarate <=> 2-Oxo-3-hydroxy-4-phosphobutanoate + L-Glutamate (R05085, EC 2.6.1.52). Catalysed by phosphoserine aminotransferase: serC (MY533_14445).
D-Ribose 5-phosphate + D-Glyceraldehyde 3-phosphate + L-Glutamine => Pyridoxal phosphate. D-Ribose 5-phosphate + D-Glyceraldehyde 3-phosphate + L-Glutamine <=> Pyridoxal phosphate + L-Glutamate + 3 H2O + Orthophosphate (R10089, EC 4.3.3.6). Catalysed by pyridoxal 5'-phosphate synthase pdxS subunit: pdxS (MY533_00050); pyridoxal 5'-phosphate synthase pdxT subunit: pdxT (MY533_00055).
O-Phospho-4-hydroxy-L-threonine => 4-Hydroxy-L-threonine. O-Phospho-4-hydroxy-L-threonine + H2O <=> 4-Hydroxy-L-threonine + Orthophosphate (R05086, EC 4.2.3.1). Catalysed by threonine synthase: thrC (MY533_20000).

This pathway is Vitamin B6 metabolism - Lysinibacillus sp. Ag94.
KEGG pathway lyq00750
Class: Metabolism > Metabolism of cofactors and vitamins

Modules complete in this genome
Pyridoxal phosphate biosynthesis, R5P + glyceraldehyde-3P + glutamine => pyridoxal-P (M00916)
